Cardiolipin Biosynthesis CL(10:0/11:0/i-12:0/18:0) (SMP0598066)

Organism: Rattus norvegicus
Category: Metabolite Pathway / Metabolic
Propagated by homology from SMP0176232

Summary:
Cardiolipin (CL) is an important component of the inner mitochondrial membrane where it constitutes about 20% of the total lipid composition. It is essential for the optimal function of numerous enzymes that are involved in mitochondrial energy metabolism (Wikipedia). Cardiolipin biosynthesis occurs mainly in the mitochondria, but there also exists an alternative synthesis route for CDP-diacylglycerol that takes place in the endoplasmic reticulum. This second route may supplement this pathway. All membrane-localized enzymes are coloured dark green in the image. First, dihydroxyacetone phosphate (or glycerone phosphate) from glycolysis is used by the cytosolic enzyme glycerol-3-phosphate dehydrogenase [NAD(+)] to synthesize sn-glycerol 3-phosphate. Second, the mitochondrial outer membrane enzyme glycerol-3-phosphate acyltransferase esterifies an acyl-group to the sn-1 position of sn-glycerol 3-phosphate to form 1-acyl-sn-glycerol 3-phosphate (lysophosphatidic acid or LPA). Third, the enzyme 1-acyl-sn-glycerol-3-phosphate acyltransferase converts LPA into phosphatidic acid (PA or 1,2-diacyl-sn-glycerol 3-phosphate) by esterifying an acyl-group to the sn-2 position of the glycerol backbone. PA is then transferred to the inner mitochondrial membrane to continue cardiolipin synthesis. Fourth, magnesium-dependent phosphatidate cytidylyltransferase catalyzes the conversion of PA into CDP-diacylglycerol. Fifth, CDP-diacylglycerol--glycerol-3-phosphate 3-phosphatidyltransferase synthesizes phosphatidylglycerophosphate (PGP). Sixth, phosphatidylglycerophosphatase and protein-tyrosine phosphatase dephosphorylates PGP to form phosphatidylglycerol (PG). Last, cardiolipin synthase catalyzes the synthesis of cardiolipin by transferring a phosphatidyl group from a second CDP-diacylglycerol to PG. It requires a divalent metal cation cofactor.

References:
PMID 15057822, PMID 22673903, PMID 15489334, PMID 15632090